Methylglyoxal Metabolism in an organism or community that the file does not name
Subsystem of SRR9275549.asm1 (Gibbons-Lab/2021_microbiome_course_data), a genome-scale metabolic model of an organism or community that the file does not name. It holds 5 reactions and 6 genes.
The model file names no subsystems; reactions are grouped by the subsystem or pathway that their identifiers have in BiGG, VMH, KEGG or MetaCyc, so a group may be only a fragment of its pathway.

reaction | equation | compartment | EC | gene rule | PMID
Aminoacetone:oxygen oxidoreductase(deaminating)(flavin-containing) | Aminoacetone + H2O + O2 => Hydrogen peroxide + Methylglyoxal + Ammonium | cytosol | 1.4.3.21, 1.4.3.4, 1.4.3.6 | - | -
Aldose reductase (methylglyoxal) | H+ + Methylglyoxal + Nicotinamide adenine dinucleotide phosphate - reduced => Acetol cytosol + Nicotinamide adenine dinucleotide phosphate | cytosol | 1.1.1.- | k141_104_4 or k141_58_79 or k141_79_13 or k141_88_128 | -
Hydroxyacylglutathione hydrolase | H2O + (R)-S-Lactoylglutathione => Reduced glutathione + H+ + D-Lactate | cytosol | 3.1.2.6 | k141_38_68 | -
Lacaldehyde reductase (R-propane-1,2-diol forming) | H+ + D-Lactaldehyde + Nicotinamide adenine dinucleotide - reduced <=> (R)-Propane-1,2-diol + Nicotinamide adenine dinucleotide | cytosol | 1.1.1.77 | k141_58_69 | -
Methylglyoxal synthase | Dihydroxyacetone phosphate => Methylglyoxal + Phosphate | cytosol | 4.2.3.3 | none (spontaneous) | -